modelPP_HSA (edkerk/pcSecYeastSpecies): Reactions with no subsystem (part 7 of 129)
Organism: Komagataella phaffii GS115
18092 reactions and 849 genes.

reaction | equation | compartment | EC | gene rule | PMID
r_PAS_chr1-1_0002_peptide_translation | 3590 H2O + 1795 ATP + 1795 GTP + 21 L-Tyrosyl-tRNA(Tyr) + 87 L-Alanyl-tRNA(Ala) + 35 L-Arginyl-tRNA(Arg) + 24 L-Asparaginyl-tRNA(Asn) + 10 L-Cysteinyl-tRNA(Cys) + 25 L-Glutaminyl-tRNA(Gln) + 70 Glycyl-tRNA(Gly) + 15 L-Histidyl-tRNA(His) + 66 L-Isoleucyl-tRNA(Ile) + 86 L-Leucyl-tRNA(Leu) + 46 L-Lysine-tRNA (Lys) + 23 L-Methionyl-tRNA (Met) + 39 L-Phenylalanyl-tRNA(Phe) + 37 L-Prolyl-tRNA(Pro) + 51 L-Seryl-tRNA(Ser) + 53 L-Threonyl-tRNA(Thr) + 14 L-Tryptophanyl-tRNA(Trp) + 80 L-Valyl-tRNA(Val) + 53 L-Aspartyl-tRNA(Asp) + 62 L-Glutamyl-tRNA(Glu) => 3590 H+ + 3590 Phosphate + 1795 ADP + 1795 GDP + 21 tRNA(Tyr) + 87 tRNA(Ala) + 35 tRNA(Arg) + 24 tRNA(Asn) + 10 tRNA(Cys) + 25 tRNA(Gln) + 70 tRNA(Gly) + 15 tRNA(His) + 66 tRNA(Ile) + 86 tRNA(Leu) + 46 tRNA(Lys) + 23 tRNA(Met) + 39 tRNA(Phe) + 37 tRNA(Pro) + 51 tRNA(Ser) + 53 tRNA(Thr) + 14 tRNA(Trp) + 80 tRNA(Val) + 53 tRNA(Asp) + 62 tRNA (Glu) + PAS_chr1-1_0002_peptide | cytoplasm | - | - | -
PAS_chr1-1_0002_Post_translation_PSTA_sec_RAC_complex | PAS_chr1-1_0002_peptide => PAS_chr1-1_0002_translocate_1 | cytoplasm | - | - | -
PAS_chr1-1_0002_Post_translation_PSTA_sec_Ssa1_Ydj1_Snl1_complex | H2O + ATP + PAS_chr1-1_0002_translocate_1 => H+ + Phosphate + ADP + PAS_chr1-1_0002_translocate_2 | cytoplasm | - | - | -
PAS_chr1-1_0002_Post_translation_PSTA_sec_SEC61SEC63C_complex | PAS_chr1-1_0002_translocate_2 => PAS_chr1-1_0002_translocate_3 | cytoplasm | - | - | -
TYRTRS_no_1_fwd: tyrosyl-tRNA synthetase | ATP + L-Tyrosine + tRNA(Tyr) => Diphosphate + AMP + L-Tyrosyl-tRNA(Tyr) | cytoplasm | - | PAS_chr4_0522 | -
r_PAS_chr1-1_0005_peptide_translation | 4270 H2O + 2135 ATP + 2135 GTP + 27 L-Tyrosyl-tRNA(Tyr) + 52 L-Alanyl-tRNA(Ala) + 54 L-Arginyl-tRNA(Arg) + 43 L-Asparaginyl-tRNA(Asn) + 16 L-Cysteinyl-tRNA(Cys) + 31 L-Glutaminyl-tRNA(Gln) + 53 Glycyl-tRNA(Gly) + 25 L-Histidyl-tRNA(His) + 57 L-Isoleucyl-tRNA(Ile) + 103 L-Leucyl-tRNA(Leu) + 95 L-Lysine-tRNA (Lys) + 21 L-Methionyl-tRNA (Met) + 48 L-Phenylalanyl-tRNA(Phe) + 53 L-Prolyl-tRNA(Pro) + 100 L-Seryl-tRNA(Ser) + 51 L-Threonyl-tRNA(Thr) + 10 L-Tryptophanyl-tRNA(Trp) + 80 L-Valyl-tRNA(Val) + 73 L-Aspartyl-tRNA(Asp) + 75 L-Glutamyl-tRNA(Glu) => 4270 H+ + 4270 Phosphate + 2135 ADP + 2135 GDP + 27 tRNA(Tyr) + 52 tRNA(Ala) + 54 tRNA(Arg) + 43 tRNA(Asn) + 16 tRNA(Cys) + 31 tRNA(Gln) + 53 tRNA(Gly) + 25 tRNA(His) + 57 tRNA(Ile) + 103 tRNA(Leu) + 95 tRNA(Lys) + 21 tRNA(Met) + 48 tRNA(Phe) + 53 tRNA(Pro) + 100 tRNA(Ser) + 51 tRNA(Thr) + 10 tRNA(Trp) + 80 tRNA(Val) + 73 tRNA(Asp) + 75 tRNA (Glu) + PAS_chr1-1_0005_peptide | cytoplasm | - | - | -
PAS_chr1-1_0005_folding_c: PAS_chr1-1_0005 folding into c | PAS_chr1-1_0005_peptide => PAS_chr1-1_0005_folding | cytoplasm | - | - | -
PMI23456PH_no_1_fwd_complex_formation | PAS_chr1-1_0005_folding => PMI23456PH_no_1_fwd_complex | cytoplasm | - | - | -
PMI23456PS_no_1_fwd_complex_formation | PAS_chr1-1_0005_folding => PMI23456PS_no_1_fwd_complex | cytoplasm | - | - | -
PMI12456PH_no_1_fwd_complex_formation | PAS_chr1-1_0005_folding => PMI12456PH_no_1_fwd_complex | cytoplasm | - | - | -
PMI12456PS_no_1_fwd_complex_formation | PAS_chr1-1_0005_folding => PMI12456PS_no_1_fwd_complex | cytoplasm | - | - | -
DPMI2346PH1_no_1_fwd_complex_formation | PAS_chr1-1_0005_folding => DPMI2346PH1_no_1_fwd_complex | cytoplasm | - | - | -
DPMI2346PS1_no_1_fwd_complex_formation | PAS_chr1-1_0005_folding => DPMI2346PS1_no_1_fwd_complex | cytoplasm | - | - | -
DPMI2346PH5_no_1_fwd_complex_formation | PAS_chr1-1_0005_folding => DPMI2346PH5_no_1_fwd_complex | cytoplasm | - | - | -
DPMI2346PS5_no_1_fwd_complex_formation | PAS_chr1-1_0005_folding => DPMI2346PS5_no_1_fwd_complex | cytoplasm | - | - | -
DPMI1246PH3_no_1_fwd_complex_formation | PAS_chr1-1_0005_folding => DPMI1246PH3_no_1_fwd_complex | cytoplasm | - | - | -
DPMI1246PS3_no_1_fwd_complex_formation | PAS_chr1-1_0005_folding => DPMI1246PS3_no_1_fwd_complex | cytoplasm | - | - | -
DPMI1246PH5_no_1_fwd_complex_formation | PAS_chr1-1_0005_folding => DPMI1246PH5_no_1_fwd_complex | cytoplasm | - | - | -
DPMI1246PS5_no_1_fwd_complex_formation | PAS_chr1-1_0005_folding => DPMI1246PS5_no_1_fwd_complex | cytoplasm | - | - | -
PAS_chr1-1_0005_misfold_c: PAS_chr1-1_0005 Misfolding | PAS_chr1-1_0005_folding => PAS_chr1-1_0005_misfolding | cytoplasm | - | - | -
PAS_chr1-1_0005_degradation_misfolding_c: PAS_chr1-1_0005 Misfolding | PAS_chr1-1_0005_misfolding => PAS_chr1-1_0005_subunit | cytoplasm | - | - | -
r_PAS_chr1-1_0005_subunit_degradation | 1385 H2O + 1385 ATP + PAS_chr1-1_0005_subunit => 1385 H+ + 1385 Phosphate + 31 L-Glutamine + 75 L-Glutamate + 1385 ADP + 21 L-Methionine + 100 L-Serine + 52 L-Alanine + 73 L-Aspartate + 53 Glycine + 43 L-Asparagine + 54 L-Arginine + 10 L-Tryptophan + 48 L-Phenylalanine + 95 L-Lysine + 27 L-Tyrosine + 51 L-Threonine + 16 L-Cysteine + 103 L-Leucine + 25 L-Histidine + 80 L-Valine + 53 L-Proline + 57 L-Isoleucine | cytoplasm | - | - | -
VALTA_no_1_fwd: valine transaminase | 2-Oxoglutarate + L-Valine => L-Glutamate + 3-Methyl-2-oxobutanoate | cytoplasm | - | PAS_chr4_0248 | -
IPPS_no_1_fwd: 2-isopropylmalate synthase | H2O + Acetyl-CoA + 3-Methyl-2-oxobutanoate => H+ + CoA + 3-Carboxy-3-hydroxy-4-methylpentanoate | cytoplasm | - | PAS_chr2-1_0415 | -
IPPMIb_no_1_rvs: 2-isopropylmalate hydratase | 3-Carboxy-3-hydroxy-4-methylpentanoate => H2O + 2-Isopropylmaleate | cytoplasm | - | PAS_chr2-1_0368 | -
IPPMIa_no_1_rvs: 3-isopropylmalate dehydratase | H2O + 2-Isopropylmaleate => 3-Carboxy-2-hydroxy-4-methylpentanoate | cytoplasm | - | PAS_chr2-1_0368 | -
3IPM3MT_no_1_fwd: 3-Isopropylmalate 3-methyltransferase | S-Adenosyl-L-methionine + 3-Carboxy-2-hydroxy-4-methylpentanoate => S-Adenosyl-L-homocysteine + 3-isopropylmalate-methyl-ester | cytoplasm | - | PAS_chr3_0330 | -
IPMD_no_1_fwd: 3-isopropylmalate dehydrogenase | NAD+ + 3-Carboxy-2-hydroxy-4-methylpentanoate => H+ + NADH + 3-Carboxy-4-methyl-2-oxopentanoate | cytoplasm | - | PAS_chr3_0039 | -
OMCDC_no_1_fwd: 2-Oxo-4-methyl-3-carboxypentanoate decarboxylation | H+ + 3-Carboxy-4-methyl-2-oxopentanoate => CO2 + 4-Methyl-2-oxopentanoate | cytoplasm | - | PAS_chr4_0248 | -
IPPMIa_no_1_fwd: 3-isopropylmalate dehydratase | 3-Carboxy-2-hydroxy-4-methylpentanoate => H2O + 2-Isopropylmaleate | cytoplasm | - | PAS_chr2-1_0368 | -
IPPMIb_no_1_fwd: 2-isopropylmalate hydratase | H2O + 2-Isopropylmaleate => 3-Carboxy-3-hydroxy-4-methylpentanoate | cytoplasm | - | PAS_chr2-1_0368 | -
VALTRS_no_1_fwd: Valyl-tRNA synthetase | ATP + L-Valine + tRNA(Val) => Diphosphate + AMP + L-Valyl-tRNA(Val) | cytoplasm | - | PAS_chr3_0754 | -
r_PAS_chr1-1_0006_peptide_translation | 1706 H2O + 853 ATP + 853 GTP + 10 L-Tyrosyl-tRNA(Tyr) + 40 L-Alanyl-tRNA(Ala) + 16 L-Arginyl-tRNA(Arg) + 25 L-Asparaginyl-tRNA(Asn) + 9 L-Cysteinyl-tRNA(Cys) + 13 L-Glutaminyl-tRNA(Gln) + 26 Glycyl-tRNA(Gly) + 12 L-Histidyl-tRNA(His) + 35 L-Isoleucyl-tRNA(Ile) + 29 L-Leucyl-tRNA(Leu) + 34 L-Lysine-tRNA (Lys) + 12 L-Methionyl-tRNA (Met) + 15 L-Phenylalanyl-tRNA(Phe) + 15 L-Prolyl-tRNA(Pro) + 30 L-Seryl-tRNA(Ser) + 16 L-Threonyl-tRNA(Thr) + L-Tryptophanyl-tRNA(Trp) + 31 L-Valyl-tRNA(Val) + 35 L-Aspartyl-tRNA(Asp) + 22 L-Glutamyl-tRNA(Glu) => 1706 H+ + 1706 Phosphate + 853 ADP + 853 GDP + 10 tRNA(Tyr) + 40 tRNA(Ala) + 16 tRNA(Arg) + 25 tRNA(Asn) + 9 tRNA(Cys) + 13 tRNA(Gln) + 26 tRNA(Gly) + 12 tRNA(His) + 35 tRNA(Ile) + 29 tRNA(Leu) + 34 tRNA(Lys) + 12 tRNA(Met) + 15 tRNA(Phe) + 15 tRNA(Pro) + 30 tRNA(Ser) + 16 tRNA(Thr) + tRNA(Trp) + 31 tRNA(Val) + 35 tRNA(Asp) + 22 tRNA (Glu) + PAS_chr1-1_0006_peptide | cytoplasm | - | - | -
PAS_chr1-1_0006_folding_c: PAS_chr1-1_0006 folding into c | PAS_chr1-1_0006_peptide => PAS_chr1-1_0006_folding | cytoplasm | - | - | -
PRPPS_no_4_fwd_complex_formation | PAS_chr1-1_0006_folding => PRPPS_no_4_fwd_complex | cytoplasm | - | - | -
PRPPS_no_4_rvs_complex_formation | PAS_chr1-1_0006_folding => PRPPS_no_4_rvs_complex | cytoplasm | - | - | -
PAS_chr1-1_0006_misfold_c: PAS_chr1-1_0006 Misfolding | PAS_chr1-1_0006_folding => PAS_chr1-1_0006_misfolding | cytoplasm | - | - | -
PAS_chr1-1_0006_degradation_misfolding_c: PAS_chr1-1_0006 Misfolding | PAS_chr1-1_0006_misfolding => PAS_chr1-1_0006_subunit | cytoplasm | - | - | -
r_PAS_chr1-1_0006_subunit_degradation | 552 H2O + 552 ATP + PAS_chr1-1_0006_subunit => 552 H+ + 552 Phosphate + 13 L-Glutamine + 22 L-Glutamate + 552 ADP + 12 L-Methionine + 30 L-Serine + 40 L-Alanine + 35 L-Aspartate + 26 Glycine + 25 L-Asparagine + 16 L-Arginine + L-Tryptophan + 15 L-Phenylalanine + 34 L-Lysine + 10 L-Tyrosine + 16 L-Threonine + 9 L-Cysteine + 29 L-Leucine + 12 L-Histidine + 31 L-Valine + 15 L-Proline + 35 L-Isoleucine | cytoplasm | - | - | -
r_PAS_chr1-1_0008_peptide_translation | 8282 H2O + 4141 ATP + 4141 GTP + 66 L-Tyrosyl-tRNA(Tyr) + 138 L-Alanyl-tRNA(Ala) + 73 L-Arginyl-tRNA(Arg) + 86 L-Asparaginyl-tRNA(Asn) + 14 L-Cysteinyl-tRNA(Cys) + 85 L-Glutaminyl-tRNA(Gln) + 143 Glycyl-tRNA(Gly) + 41 L-Histidyl-tRNA(His) + 133 L-Isoleucyl-tRNA(Ile) + 186 L-Leucyl-tRNA(Leu) + 147 L-Lysine-tRNA (Lys) + 40 L-Methionyl-tRNA (Met) + 103 L-Phenylalanyl-tRNA(Phe) + 102 L-Prolyl-tRNA(Pro) + 167 L-Seryl-tRNA(Ser) + 125 L-Threonyl-tRNA(Thr) + 23 L-Tryptophanyl-tRNA(Trp) + 160 L-Valyl-tRNA(Val) + 97 L-Aspartyl-tRNA(Asp) + 141 L-Glutamyl-tRNA(Glu) => 8282 H+ + 8282 Phosphate + 4141 ADP + 4141 GDP + 66 tRNA(Tyr) + 138 tRNA(Ala) + 73 tRNA(Arg) + 86 tRNA(Asn) + 14 tRNA(Cys) + 85 tRNA(Gln) + 143 tRNA(Gly) + 41 tRNA(His) + 133 tRNA(Ile) + 186 tRNA(Leu) + 147 tRNA(Lys) + 40 tRNA(Met) + 103 tRNA(Phe) + 102 tRNA(Pro) + 167 tRNA(Ser) + 125 tRNA(Thr) + 23 tRNA(Trp) + 160 tRNA(Val) + 97 tRNA(Asp) + 141 tRNA (Glu) + PAS_chr1-1_0008_peptide | cytoplasm | - | - | -
PAS_chr1-1_0008_folding_c: PAS_chr1-1_0008 folding into c | PAS_chr1-1_0008_peptide => PAS_chr1-1_0008_folding | cytoplasm | - | - | -
ACOATA_no_1_fwd_complex_formation | PAS_chr1-1_0008_folding + PAS_chr1-4_0295_folding => ACOATA_no_1_fwd_complex | cytoplasm | - | - | -
ACOATA_no_1_rvs_complex_formation | PAS_chr1-1_0008_folding + PAS_chr1-4_0295_folding => ACOATA_no_1_rvs_complex | cytoplasm | - | - | -
FA120ACPH_no_1_fwd_complex_formation | PAS_chr1-1_0008_folding + PAS_chr1-4_0295_folding => FA120ACPH_no_1_fwd_complex | cytoplasm | - | - | -
FA120ACPH_no_1_rvs_complex_formation | PAS_chr1-1_0008_folding + PAS_chr1-4_0295_folding => FA120ACPH_no_1_rvs_complex | cytoplasm | - | - | -
FA140ACPH_no_1_fwd_complex_formation | PAS_chr1-1_0008_folding + PAS_chr1-4_0295_folding => FA140ACPH_no_1_fwd_complex | cytoplasm | - | - | -
FA140ACPH_no_1_rvs_complex_formation | PAS_chr1-1_0008_folding + PAS_chr1-4_0295_folding => FA140ACPH_no_1_rvs_complex | cytoplasm | - | - | -
FA160ACPH_no_1_fwd_complex_formation | PAS_chr1-1_0008_folding + PAS_chr1-4_0295_folding => FA160ACPH_no_1_fwd_complex | cytoplasm | - | - | -
FA160ACPH_no_1_rvs_complex_formation | PAS_chr1-1_0008_folding + PAS_chr1-4_0295_folding => FA160ACPH_no_1_rvs_complex | cytoplasm | - | - | -
FA180ACPH_no_1_fwd_complex_formation | PAS_chr1-1_0008_folding + PAS_chr1-4_0295_folding => FA180ACPH_no_1_fwd_complex | cytoplasm | - | - | -
FA180ACPH_no_1_rvs_complex_formation | PAS_chr1-1_0008_folding + PAS_chr1-4_0295_folding => FA180ACPH_no_1_rvs_complex | cytoplasm | - | - | -
MCOATA_no_1_fwd_complex_formation | PAS_chr1-1_0008_folding + PAS_chr1-4_0295_folding => MCOATA_no_1_fwd_complex | cytoplasm | - | - | -
MCOATA_no_1_rvs_complex_formation | PAS_chr1-1_0008_folding + PAS_chr1-4_0295_folding => MCOATA_no_1_rvs_complex | cytoplasm | - | - | -
FAS1_4_no_1_fwd_complex_formation | PAS_chr1-1_0008_folding + PAS_chr1-4_0295_folding => FAS1_4_no_1_fwd_complex | cytoplasm | - | - | -
FAS1_6_no_1_fwd_complex_formation | PAS_chr1-1_0008_folding + PAS_chr1-4_0295_folding => FAS1_6_no_1_fwd_complex | cytoplasm | - | - | -
FAS1_8_no_1_fwd_complex_formation | PAS_chr1-1_0008_folding + PAS_chr1-4_0295_folding => FAS1_8_no_1_fwd_complex | cytoplasm | - | - | -
FAS1_10_no_1_fwd_complex_formation | PAS_chr1-1_0008_folding + PAS_chr1-4_0295_folding => FAS1_10_no_1_fwd_complex | cytoplasm | - | - | -
FAS1_12_no_1_fwd_complex_formation | PAS_chr1-1_0008_folding + PAS_chr1-4_0295_folding => FAS1_12_no_1_fwd_complex | cytoplasm | - | - | -
FAS1_14_no_1_fwd_complex_formation | PAS_chr1-1_0008_folding + PAS_chr1-4_0295_folding => FAS1_14_no_1_fwd_complex | cytoplasm | - | - | -
FAS1_16_no_1_fwd_complex_formation | PAS_chr1-1_0008_folding + PAS_chr1-4_0295_folding => FAS1_16_no_1_fwd_complex | cytoplasm | - | - | -
FAS1_18_no_1_fwd_complex_formation | PAS_chr1-1_0008_folding + PAS_chr1-4_0295_folding => FAS1_18_no_1_fwd_complex | cytoplasm | - | - | -
FAS2_4_no_1_fwd_complex_formation | PAS_chr1-1_0008_folding + PAS_chr1-4_0295_folding => FAS2_4_no_1_fwd_complex | cytoplasm | - | - | -
FAS2_6_no_1_fwd_complex_formation | PAS_chr1-1_0008_folding + PAS_chr1-4_0295_folding => FAS2_6_no_1_fwd_complex | cytoplasm | - | - | -
FAS2_8_no_1_fwd_complex_formation | PAS_chr1-1_0008_folding + PAS_chr1-4_0295_folding => FAS2_8_no_1_fwd_complex | cytoplasm | - | - | -
FAS2_10_no_1_fwd_complex_formation | PAS_chr1-1_0008_folding + PAS_chr1-4_0295_folding => FAS2_10_no_1_fwd_complex | cytoplasm | - | - | -
FAS2_12_no_1_fwd_complex_formation | PAS_chr1-1_0008_folding + PAS_chr1-4_0295_folding => FAS2_12_no_1_fwd_complex | cytoplasm | - | - | -
FAS2_14_no_1_fwd_complex_formation | PAS_chr1-1_0008_folding + PAS_chr1-4_0295_folding => FAS2_14_no_1_fwd_complex | cytoplasm | - | - | -
FAS2_16_no_1_fwd_complex_formation | PAS_chr1-1_0008_folding + PAS_chr1-4_0295_folding => FAS2_16_no_1_fwd_complex | cytoplasm | - | - | -
FAS2_18_no_1_fwd_complex_formation | PAS_chr1-1_0008_folding + PAS_chr1-4_0295_folding => FAS2_18_no_1_fwd_complex | cytoplasm | - | - | -
FAS3_4_no_1_fwd_complex_formation | PAS_chr1-1_0008_folding + PAS_chr1-4_0295_folding => FAS3_4_no_1_fwd_complex | cytoplasm | - | - | -
FAS3_6_no_1_fwd_complex_formation | PAS_chr1-1_0008_folding + PAS_chr1-4_0295_folding => FAS3_6_no_1_fwd_complex | cytoplasm | - | - | -
FAS3_8_no_1_fwd_complex_formation | PAS_chr1-1_0008_folding + PAS_chr1-4_0295_folding => FAS3_8_no_1_fwd_complex | cytoplasm | - | - | -
FAS3_10_no_1_fwd_complex_formation | PAS_chr1-1_0008_folding + PAS_chr1-4_0295_folding => FAS3_10_no_1_fwd_complex | cytoplasm | - | - | -
FAS3_12_no_1_fwd_complex_formation | PAS_chr1-1_0008_folding + PAS_chr1-4_0295_folding => FAS3_12_no_1_fwd_complex | cytoplasm | - | - | -
FAS3_14_no_1_fwd_complex_formation | PAS_chr1-1_0008_folding + PAS_chr1-4_0295_folding => FAS3_14_no_1_fwd_complex | cytoplasm | - | - | -
FAS3_16_no_1_fwd_complex_formation | PAS_chr1-1_0008_folding + PAS_chr1-4_0295_folding => FAS3_16_no_1_fwd_complex | cytoplasm | - | - | -
FAS3_18_no_1_fwd_complex_formation | PAS_chr1-1_0008_folding + PAS_chr1-4_0295_folding => FAS3_18_no_1_fwd_complex | cytoplasm | - | - | -
FAS4_4_no_1_fwd_complex_formation | PAS_chr1-1_0008_folding + PAS_chr1-4_0295_folding => FAS4_4_no_1_fwd_complex | cytoplasm | - | - | -
FAS4_6_no_1_fwd_complex_formation | PAS_chr1-1_0008_folding + PAS_chr1-4_0295_folding => FAS4_6_no_1_fwd_complex | cytoplasm | - | - | -
FAS4_8_no_1_fwd_complex_formation | PAS_chr1-1_0008_folding + PAS_chr1-4_0295_folding => FAS4_8_no_1_fwd_complex | cytoplasm | - | - | -
FAS4_10_no_1_fwd_complex_formation | PAS_chr1-1_0008_folding + PAS_chr1-4_0295_folding => FAS4_10_no_1_fwd_complex | cytoplasm | - | - | -
FAS4_12_no_1_fwd_complex_formation | PAS_chr1-1_0008_folding + PAS_chr1-4_0295_folding => FAS4_12_no_1_fwd_complex | cytoplasm | - | - | -
FAS4_14_no_1_fwd_complex_formation | PAS_chr1-1_0008_folding + PAS_chr1-4_0295_folding => FAS4_14_no_1_fwd_complex | cytoplasm | - | - | -
FAS4_16_no_1_fwd_complex_formation | PAS_chr1-1_0008_folding + PAS_chr1-4_0295_folding => FAS4_16_no_1_fwd_complex | cytoplasm | - | - | -
FAS4_18_no_1_fwd_complex_formation | PAS_chr1-1_0008_folding + PAS_chr1-4_0295_folding => FAS4_18_no_1_fwd_complex | cytoplasm | - | - | -
FAS5_12_no_1_fwd_complex_formation | PAS_chr1-1_0008_folding + PAS_chr1-4_0295_folding => FAS5_12_no_1_fwd_complex | cytoplasm | - | - | -
FAS5_14_no_1_fwd_complex_formation | PAS_chr1-1_0008_folding + PAS_chr1-4_0295_folding => FAS5_14_no_1_fwd_complex | cytoplasm | - | - | -
FAS5_16_no_1_fwd_complex_formation | PAS_chr1-1_0008_folding + PAS_chr1-4_0295_folding => FAS5_16_no_1_fwd_complex | cytoplasm | - | - | -
FAS5_18_no_1_fwd_complex_formation | PAS_chr1-1_0008_folding + PAS_chr1-4_0295_folding => FAS5_18_no_1_fwd_complex | cytoplasm | - | - | -
PAS_chr1-1_0008_misfold_c: PAS_chr1-1_0008 Misfolding | PAS_chr1-1_0008_folding => PAS_chr1-1_0008_misfolding | cytoplasm | - | - | -
PAS_chr1-1_0008_degradation_misfolding_c: PAS_chr1-1_0008 Misfolding | PAS_chr1-1_0008_misfolding => PAS_chr1-1_0008_subunit | cytoplasm | - | - | -
r_PAS_chr1-1_0008_subunit_degradation | 2689 H2O + 2689 ATP + PAS_chr1-1_0008_subunit => 2689 H+ + 2689 Phosphate + 85 L-Glutamine + 141 L-Glutamate + 2689 ADP + 40 L-Methionine + 167 L-Serine + 138 L-Alanine + 97 L-Aspartate + 143 Glycine + 86 L-Asparagine + 73 L-Arginine + 23 L-Tryptophan + 103 L-Phenylalanine + 147 L-Lysine + 66 L-Tyrosine + 125 L-Threonine + 14 L-Cysteine + 186 L-Leucine + 41 L-Histidine + 160 L-Valine + 102 L-Proline + 133 L-Isoleucine | cytoplasm | - | - | -
r_PAS_chr1-1_0009_peptide_translation | 5910 H2O + 2955 ATP + 2955 GTP + 58 L-Tyrosyl-tRNA(Tyr) + 88 L-Alanyl-tRNA(Ala) + 72 L-Arginyl-tRNA(Arg) + 78 L-Asparaginyl-tRNA(Asn) + 9 L-Cysteinyl-tRNA(Cys) + 50 L-Glutaminyl-tRNA(Gln) + 82 Glycyl-tRNA(Gly) + 33 L-Histidyl-tRNA(His) + 98 L-Isoleucyl-tRNA(Ile) + 147 L-Leucyl-tRNA(Leu) + 84 L-Lysine-tRNA (Lys) + 28 L-Methionyl-tRNA (Met) + 61 L-Phenylalanyl-tRNA(Phe) + 64 L-Prolyl-tRNA(Pro) + 168 L-Seryl-tRNA(Ser) + 75 L-Threonyl-tRNA(Thr) + 13 L-Tryptophanyl-tRNA(Trp) + 105 L-Valyl-tRNA(Val) + 76 L-Aspartyl-tRNA(Asp) + 88 L-Glutamyl-tRNA(Glu) => 5910 H+ + 5910 Phosphate + 2955 ADP + 2955 GDP + 58 tRNA(Tyr) + 88 tRNA(Ala) + 72 tRNA(Arg) + 78 tRNA(Asn) + 9 tRNA(Cys) + 50 tRNA(Gln) + 82 tRNA(Gly) + 33 tRNA(His) + 98 tRNA(Ile) + 147 tRNA(Leu) + 84 tRNA(Lys) + 28 tRNA(Met) + 61 tRNA(Phe) + 64 tRNA(Pro) + 168 tRNA(Ser) + 75 tRNA(Thr) + 13 tRNA(Trp) + 105 tRNA(Val) + 76 tRNA(Asp) + 88 tRNA (Glu) + PAS_chr1-1_0009_peptide | cytoplasm | - | - | -
PAS_chr1-1_0009_co_translation_TC_sec_SRPC_complex: PAS_chr1-1_0009 signal peptide recognition | PAS_chr1-1_0009_peptide => PAS_chr1-1_0009_translocate_1 | cytoplasm | - | - | -
PAS_chr1-1_0009_co_translation_TC_sec_SRC_complex: PAS_chr1-1_0009 signal peptide recognition | PAS_chr1-1_0009_translocate_1 => PAS_chr1-1_0009_translocate_2 | cytoplasm | - | - | -
PAS_chr1-1_0009_co_translation_TC_sec_SEC61C_complex: Biding of PAS_chr1-1_0009-SRPC-SRC to the translocator SEC61C SRCPC and SRC dissociation | 2 H2O + 2 GTP + PAS_chr1-1_0009_translocate_2 => H+ + 2 Phosphate + 2 GDP + PAS_chr1-1_0009_translocate_3 | cytoplasm | - | - | -
PAS_chr1-1_0009_co_translation_TC_sec_SSH1C_complex: Biding of PAS_chr1-1_0009-SRPC-SRC to the translocator SEC61C alternative SRCPC and SRC dissociation | 2 H2O + 2 GTP + PAS_chr1-1_0009_translocate_2 => H+ + 2 Phosphate + 2 GDP + PAS_chr1-1_0009_translocate_3 | cytoplasm | - | - | -
r_PAS_chr1-1_0013_peptide_translation | 2174 H2O + 1087 ATP + 1087 GTP + 25 L-Tyrosyl-tRNA(Tyr) + 18 L-Alanyl-tRNA(Ala) + 25 L-Arginyl-tRNA(Arg) + 26 L-Asparaginyl-tRNA(Asn) + 6 L-Cysteinyl-tRNA(Cys) + 22 L-Glutaminyl-tRNA(Gln) + 35 Glycyl-tRNA(Gly) + 27 L-Histidyl-tRNA(His) + 47 L-Isoleucyl-tRNA(Ile) + 55 L-Leucyl-tRNA(Leu) + 32 L-Lysine-tRNA (Lys) + 12 L-Methionyl-tRNA (Met) + 34 L-Phenylalanyl-tRNA(Phe) + 20 L-Prolyl-tRNA(Pro) + 35 L-Seryl-tRNA(Ser) + 22 L-Threonyl-tRNA(Thr) + 15 L-Tryptophanyl-tRNA(Trp) + 37 L-Valyl-tRNA(Val) + 26 L-Aspartyl-tRNA(Asp) + 24 L-Glutamyl-tRNA(Glu) => 2174 H+ + 2174 Phosphate + 1087 ADP + 1087 GDP + 25 tRNA(Tyr) + 18 tRNA(Ala) + 25 tRNA(Arg) + 26 tRNA(Asn) + 6 tRNA(Cys) + 22 tRNA(Gln) + 35 tRNA(Gly) + 27 tRNA(His) + 47 tRNA(Ile) + 55 tRNA(Leu) + 32 tRNA(Lys) + 12 tRNA(Met) + 34 tRNA(Phe) + 20 tRNA(Pro) + 35 tRNA(Ser) + 22 tRNA(Thr) + 15 tRNA(Trp) + 37 tRNA(Val) + 26 tRNA(Asp) + 24 tRNA (Glu) + PAS_chr1-1_0013_peptide | cytoplasm | - | - | -
PAS_chr1-1_0013_Post_translation_PSTA_sec_RAC_complex | PAS_chr1-1_0013_peptide => PAS_chr1-1_0013_translocate_1 | cytoplasm | - | - | -
PAS_chr1-1_0013_Post_translation_PSTA_sec_Ssa1_Ydj1_Snl1_complex | H2O + ATP + PAS_chr1-1_0013_translocate_1 => H+ + Phosphate + ADP + PAS_chr1-1_0013_translocate_2 | cytoplasm | - | - | -
PAS_chr1-1_0013_Post_translation_PSTA_sec_SEC61SEC63C_complex | PAS_chr1-1_0013_translocate_2 => PAS_chr1-1_0013_translocate_3 | cytoplasm | - | - | -
r_PAS_chr1-1_0028_peptide_translation | 2126 H2O + 1063 ATP + 1063 GTP + 15 L-Tyrosyl-tRNA(Tyr) + 38 L-Alanyl-tRNA(Ala) + 23 L-Arginyl-tRNA(Arg) + 21 L-Asparaginyl-tRNA(Asn) + 14 L-Cysteinyl-tRNA(Cys) + 24 L-Glutaminyl-tRNA(Gln) + 51 Glycyl-tRNA(Gly) + 4 L-Histidyl-tRNA(His) + 45 L-Isoleucyl-tRNA(Ile) + 53 L-Leucyl-tRNA(Leu) + 18 L-Lysine-tRNA (Lys) + 17 L-Methionyl-tRNA (Met) + 45 L-Phenylalanyl-tRNA(Phe) + 17 L-Prolyl-tRNA(Pro) + 25 L-Seryl-tRNA(Ser) + 36 L-Threonyl-tRNA(Thr) + 9 L-Tryptophanyl-tRNA(Trp) + 37 L-Valyl-tRNA(Val) + 21 L-Aspartyl-tRNA(Asp) + 18 L-Glutamyl-tRNA(Glu) => 2126 H+ + 2126 Phosphate + 1063 ADP + 1063 GDP + 15 tRNA(Tyr) + 38 tRNA(Ala) + 23 tRNA(Arg) + 21 tRNA(Asn) + 14 tRNA(Cys) + 24 tRNA(Gln) + 51 tRNA(Gly) + 4 tRNA(His) + 45 tRNA(Ile) + 53 tRNA(Leu) + 18 tRNA(Lys) + 17 tRNA(Met) + 45 tRNA(Phe) + 17 tRNA(Pro) + 25 tRNA(Ser) + 36 tRNA(Thr) + 9 tRNA(Trp) + 37 tRNA(Val) + 21 tRNA(Asp) + 18 tRNA (Glu) + PAS_chr1-1_0028_peptide | cytoplasm | - | - | -
PAS_chr1-1_0028_Post_translation_PSTA_sec_RAC_complex | PAS_chr1-1_0028_peptide => PAS_chr1-1_0028_translocate_1 | cytoplasm | - | - | -
PAS_chr1-1_0028_Post_translation_PSTA_sec_Ssa1_Ydj1_Snl1_complex | H2O + ATP + PAS_chr1-1_0028_translocate_1 => H+ + Phosphate + ADP + PAS_chr1-1_0028_translocate_2 | cytoplasm | - | - | -
PAS_chr1-1_0028_Post_translation_PSTA_sec_SEC61SEC63C_complex | PAS_chr1-1_0028_translocate_2 => PAS_chr1-1_0028_translocate_3 | cytoplasm | - | - | -
r_PAS_chr1-1_0030_peptide_translation | 2342 H2O + 1171 ATP + 1171 GTP + 19 L-Tyrosyl-tRNA(Tyr) + 55 L-Alanyl-tRNA(Ala) + 18 L-Arginyl-tRNA(Arg) + 22 L-Asparaginyl-tRNA(Asn) + 9 L-Cysteinyl-tRNA(Cys) + 12 L-Glutaminyl-tRNA(Gln) + 52 Glycyl-tRNA(Gly) + 4 L-Histidyl-tRNA(His) + 51 L-Isoleucyl-tRNA(Ile) + 61 L-Leucyl-tRNA(Leu) + 30 L-Lysine-tRNA (Lys) + 14 L-Methionyl-tRNA (Met) + 36 L-Phenylalanyl-tRNA(Phe) + 22 L-Prolyl-tRNA(Pro) + 48 L-Seryl-tRNA(Ser) + 23 L-Threonyl-tRNA(Thr) + 15 L-Tryptophanyl-tRNA(Trp) + 50 L-Valyl-tRNA(Val) + 16 L-Aspartyl-tRNA(Asp) + 28 L-Glutamyl-tRNA(Glu) => 2342 H+ + 2342 Phosphate + 1171 ADP + 1171 GDP + 19 tRNA(Tyr) + 55 tRNA(Ala) + 18 tRNA(Arg) + 22 tRNA(Asn) + 9 tRNA(Cys) + 12 tRNA(Gln) + 52 tRNA(Gly) + 4 tRNA(His) + 51 tRNA(Ile) + 61 tRNA(Leu) + 30 tRNA(Lys) + 14 tRNA(Met) + 36 tRNA(Phe) + 22 tRNA(Pro) + 48 tRNA(Ser) + 23 tRNA(Thr) + 15 tRNA(Trp) + 50 tRNA(Val) + 16 tRNA(Asp) + 28 tRNA (Glu) + PAS_chr1-1_0030_peptide | cytoplasm | - | - | -
PAS_chr1-1_0030_Post_translation_PSTA_sec_RAC_complex | PAS_chr1-1_0030_peptide => PAS_chr1-1_0030_translocate_1 | cytoplasm | - | - | -
PAS_chr1-1_0030_Post_translation_PSTA_sec_Ssa1_Ydj1_Snl1_complex | H2O + ATP + PAS_chr1-1_0030_translocate_1 => H+ + Phosphate + ADP + PAS_chr1-1_0030_translocate_2 | cytoplasm | - | - | -
PAS_chr1-1_0030_Post_translation_PSTA_sec_SEC61SEC63C_complex | PAS_chr1-1_0030_translocate_2 => PAS_chr1-1_0030_translocate_3 | cytoplasm | - | - | -
r_PAS_chr1-1_0044_peptide_translation | 1338 H2O + 669 ATP + 669 GTP + 11 L-Tyrosyl-tRNA(Tyr) + 15 L-Alanyl-tRNA(Ala) + 14 L-Arginyl-tRNA(Arg) + 17 L-Asparaginyl-tRNA(Asn) + 3 L-Cysteinyl-tRNA(Cys) + 13 L-Glutaminyl-tRNA(Gln) + 14 Glycyl-tRNA(Gly) + 11 L-Histidyl-tRNA(His) + 25 L-Isoleucyl-tRNA(Ile) + 44 L-Leucyl-tRNA(Leu) + 19 L-Lysine-tRNA (Lys) + 8 L-Methionyl-tRNA (Met) + 20 L-Phenylalanyl-tRNA(Phe) + 9 L-Prolyl-tRNA(Pro) + 26 L-Seryl-tRNA(Ser) + 18 L-Threonyl-tRNA(Thr) + 6 L-Tryptophanyl-tRNA(Trp) + 21 L-Valyl-tRNA(Val) + 22 L-Aspartyl-tRNA(Asp) + 18 L-Glutamyl-tRNA(Glu) => 1338 H+ + 1338 Phosphate + 669 ADP + 669 GDP + 11 tRNA(Tyr) + 15 tRNA(Ala) + 14 tRNA(Arg) + 17 tRNA(Asn) + 3 tRNA(Cys) + 13 tRNA(Gln) + 14 tRNA(Gly) + 11 tRNA(His) + 25 tRNA(Ile) + 44 tRNA(Leu) + 19 tRNA(Lys) + 8 tRNA(Met) + 20 tRNA(Phe) + 9 tRNA(Pro) + 26 tRNA(Ser) + 18 tRNA(Thr) + 6 tRNA(Trp) + 21 tRNA(Val) + 22 tRNA(Asp) + 18 tRNA (Glu) + PAS_chr1-1_0044_peptide | cytoplasm | - | - | -
PAS_chr1-1_0044_co_translation_TC_sec_SRPC_complex: PAS_chr1-1_0044 signal peptide recognition | PAS_chr1-1_0044_peptide => PAS_chr1-1_0044_translocate_1 | cytoplasm | - | - | -
PAS_chr1-1_0044_co_translation_TC_sec_SRC_complex: PAS_chr1-1_0044 signal peptide recognition | PAS_chr1-1_0044_translocate_1 => PAS_chr1-1_0044_translocate_2 | cytoplasm | - | - | -
PAS_chr1-1_0044_co_translation_TC_sec_SEC61C_complex: Biding of PAS_chr1-1_0044-SRPC-SRC to the translocator SEC61C SRCPC and SRC dissociation | 2 H2O + 2 GTP + PAS_chr1-1_0044_translocate_2 => H+ + 2 Phosphate + 2 GDP + PAS_chr1-1_0044_translocate_3 | cytoplasm | - | - | -
PAS_chr1-1_0044_co_translation_TC_sec_SSH1C_complex: Biding of PAS_chr1-1_0044-SRPC-SRC to the translocator SEC61C alternative SRCPC and SRC dissociation | 2 H2O + 2 GTP + PAS_chr1-1_0044_translocate_2 => H+ + 2 Phosphate + 2 GDP + PAS_chr1-1_0044_translocate_3 | cytoplasm | - | - | -
r_PAS_chr1-1_0047_peptide_translation | 2166 H2O + 1083 ATP + 1083 GTP + 18 L-Tyrosyl-tRNA(Tyr) + 27 L-Alanyl-tRNA(Ala) + 27 L-Arginyl-tRNA(Arg) + 29 L-Asparaginyl-tRNA(Asn) + 3 L-Cysteinyl-tRNA(Cys) + 20 L-Glutaminyl-tRNA(Gln) + 24 Glycyl-tRNA(Gly) + 13 L-Histidyl-tRNA(His) + 40 L-Isoleucyl-tRNA(Ile) + 54 L-Leucyl-tRNA(Leu) + 40 L-Lysine-tRNA (Lys) + 11 L-Methionyl-tRNA (Met) + 33 L-Phenylalanyl-tRNA(Phe) + 27 L-Prolyl-tRNA(Pro) + 39 L-Seryl-tRNA(Ser) + 35 L-Threonyl-tRNA(Thr) + 3 L-Tryptophanyl-tRNA(Trp) + 29 L-Valyl-tRNA(Val) + 22 L-Aspartyl-tRNA(Asp) + 47 L-Glutamyl-tRNA(Glu) => 2166 H+ + 2166 Phosphate + 1083 ADP + 1083 GDP + 18 tRNA(Tyr) + 27 tRNA(Ala) + 27 tRNA(Arg) + 29 tRNA(Asn) + 3 tRNA(Cys) + 20 tRNA(Gln) + 24 tRNA(Gly) + 13 tRNA(His) + 40 tRNA(Ile) + 54 tRNA(Leu) + 40 tRNA(Lys) + 11 tRNA(Met) + 33 tRNA(Phe) + 27 tRNA(Pro) + 39 tRNA(Ser) + 35 tRNA(Thr) + 3 tRNA(Trp) + 29 tRNA(Val) + 22 tRNA(Asp) + 47 tRNA (Glu) + PAS_chr1-1_0047_peptide | cytoplasm | - | - | -
r_PAS_chr1-1_0050_peptide_translation | 1898 H2O + 949 ATP + 949 GTP + 9 L-Tyrosyl-tRNA(Tyr) + 56 L-Alanyl-tRNA(Ala) + 17 L-Arginyl-tRNA(Arg) + 16 L-Asparaginyl-tRNA(Asn) + L-Cysteinyl-tRNA(Cys) + 13 L-Glutaminyl-tRNA(Gln) + 28 Glycyl-tRNA(Gly) + 4 L-Histidyl-tRNA(His) + 34 L-Isoleucyl-tRNA(Ile) + 35 L-Leucyl-tRNA(Leu) + 39 L-Lysine-tRNA (Lys) + 7 L-Methionyl-tRNA (Met) + 14 L-Phenylalanyl-tRNA(Phe) + 35 L-Prolyl-tRNA(Pro) + 44 L-Seryl-tRNA(Ser) + 30 L-Threonyl-tRNA(Thr) + 3 L-Tryptophanyl-tRNA(Trp) + 32 L-Valyl-tRNA(Val) + 21 L-Aspartyl-tRNA(Asp) + 36 L-Glutamyl-tRNA(Glu) => 1898 H+ + 1898 Phosphate + 949 ADP + 949 GDP + 9 tRNA(Tyr) + 56 tRNA(Ala) + 17 tRNA(Arg) + 16 tRNA(Asn) + tRNA(Cys) + 13 tRNA(Gln) + 28 tRNA(Gly) + 4 tRNA(His) + 34 tRNA(Ile) + 35 tRNA(Leu) + 39 tRNA(Lys) + 7 tRNA(Met) + 14 tRNA(Phe) + 35 tRNA(Pro) + 44 tRNA(Ser) + 30 tRNA(Thr) + 3 tRNA(Trp) + 32 tRNA(Val) + 21 tRNA(Asp) + 36 tRNA (Glu) + PAS_chr1-1_0050_peptide | cytoplasm | - | - | -
r_PAS_chr1-1_0054_peptide_translation | 1546 H2O + 773 ATP + 773 GTP + 7 L-Tyrosyl-tRNA(Tyr) + 24 L-Alanyl-tRNA(Ala) + 22 L-Arginyl-tRNA(Arg) + 10 L-Asparaginyl-tRNA(Asn) + 4 L-Cysteinyl-tRNA(Cys) + 13 L-Glutaminyl-tRNA(Gln) + 26 Glycyl-tRNA(Gly) + 9 L-Histidyl-tRNA(His) + 32 L-Isoleucyl-tRNA(Ile) + 39 L-Leucyl-tRNA(Leu) + 34 L-Lysine-tRNA (Lys) + 16 L-Methionyl-tRNA (Met) + 8 L-Phenylalanyl-tRNA(Phe) + 18 L-Prolyl-tRNA(Pro) + 28 L-Seryl-tRNA(Ser) + 15 L-Threonyl-tRNA(Thr) + 29 L-Valyl-tRNA(Val) + 22 L-Aspartyl-tRNA(Asp) + 30 L-Glutamyl-tRNA(Glu) => 1546 H+ + 1546 Phosphate + 773 ADP + 773 GDP + 7 tRNA(Tyr) + 24 tRNA(Ala) + 22 tRNA(Arg) + 10 tRNA(Asn) + 4 tRNA(Cys) + 13 tRNA(Gln) + 26 tRNA(Gly) + 9 tRNA(His) + 32 tRNA(Ile) + 39 tRNA(Leu) + 34 tRNA(Lys) + 16 tRNA(Met) + 8 tRNA(Phe) + 18 tRNA(Pro) + 28 tRNA(Ser) + 15 tRNA(Thr) + 29 tRNA(Val) + 22 tRNA(Asp) + 30 tRNA (Glu) + PAS_chr1-1_0054_peptide | cytoplasm | - | - | -
PAS_chr1-1_0054_folding_c: PAS_chr1-1_0054 folding into c | PAS_chr1-1_0054_peptide => PAS_chr1-1_0054_folding | cytoplasm | - | - | -
NTP1_no_4_fwd_complex_formation | PAS_chr1-1_0054_folding => NTP1_no_4_fwd_complex | cytoplasm | - | - | -
PAS_chr1-1_0054_misfold_c: PAS_chr1-1_0054 Misfolding | PAS_chr1-1_0054_folding => PAS_chr1-1_0054_misfolding | cytoplasm | - | - | -
PAS_chr1-1_0054_degradation_misfolding_c: PAS_chr1-1_0054 Misfolding | PAS_chr1-1_0054_misfolding => PAS_chr1-1_0054_subunit | cytoplasm | - | - | -
r_PAS_chr1-1_0054_subunit_degradation | 500 H2O + 500 ATP + PAS_chr1-1_0054_subunit => 500 H+ + 500 Phosphate + 13 L-Glutamine + 30 L-Glutamate + 500 ADP + 16 L-Methionine + 28 L-Serine + 24 L-Alanine + 22 L-Aspartate + 26 Glycine + 10 L-Asparagine + 22 L-Arginine + 8 L-Phenylalanine + 34 L-Lysine + 7 L-Tyrosine + 15 L-Threonine + 4 L-Cysteine + 39 L-Leucine + 9 L-Histidine + 29 L-Valine + 18 L-Proline + 32 L-Isoleucine | cytoplasm | - | - | -
Mach_proteasome_complex_formation | PAS_chr1-3_0195_folding [cytoplasm] + PAS_chr1-1_0054_folding [cytoplasm] + PAS_chr1-1_0079_folding [cytoplasm] + PAS_chr1-1_0299_folding [cytoplasm] + PAS_chr3_0881_folding [cytoplasm] + PAS_chr4_0736_folding [cytoplasm] + PAS_chr4_0731_folding [cytoplasm] + PAS_chr4_0300_folding [cytoplasm] + PAS_chr4_0387_folding [cytoplasm] + PAS_chr2-1_0892_folding [cytoplasm] + PAS_chr2-2_0445_folding [nucleus] + PAS_chr3_0748_folding [cytoplasm] + PAS_chr2-1_0122_folding [cytoplasm] + PAS_chr2-2_0073_folding [cytoplasm] + PAS_chr1-4_0117_folding [cytoplasm] + PAS_chr4_0668_folding [cytoplasm] + PAS_chr4_0776_folding [cytoplasm] + PAS_chr1-4_0567_folding [cytoplasm] + PAS_chr4_0066_folding [cytoplasm] + PAS_chr2-1_0188_folding [cytoplasm] + PAS_chr4_0506_folding [cytoplasm] + PAS_chr3_0450_folding [cytoplasm] + PAS_chr3_1129_folding [nucleus] + PAS_chr2-1_0291_folding [cytoplasm] + PAS_chr3_0699_folding [cytoplasm] + PAS_chr3_1069_folding [cytoplasm] + PAS_chr4_0299_folding [nucleus] + PAS_chr3_0223_folding [cytoplasm] + PAS_chr2-2_0341_folding [cytoplasm] + PAS_c034_0038_folding [cytoplasm] + PAS_chr3_0457_folding [cytoplasm] + PAS_chr3_0898_folding [cytoplasm] + PAS_chr2-1_0656_folding [cytoplasm] + PAS_chr3_1083_folding [cytoplasm] + PAS_chr2-1_0597_folding [cytoplasm] + PAS_chr1-3_0258_folding [cytoplasm] + PAS_chr3_0117_folding [cytoplasm] + PAS_chr2-1_0164_folding [cytoplasm] + PAS_chr1-1_0363_folding [cytoplasm] + PAS_chr3_0710_folding [cytoplasm] + PAS_chr4_0761_folding [nucleus] + PAS_chr3_0776_folding [cytoplasm] => Mach_proteasome_complex [cytoplasm] | several | - | - | -
r_PAS_chr1-1_0062_peptide_translation | 1010 H2O + 505 ATP + 505 GTP + 8 L-Tyrosyl-tRNA(Tyr) + 17 L-Alanyl-tRNA(Ala) + 19 L-Arginyl-tRNA(Arg) + 6 L-Asparaginyl-tRNA(Asn) + 4 L-Cysteinyl-tRNA(Cys) + 9 L-Glutaminyl-tRNA(Gln) + 13 Glycyl-tRNA(Gly) + 7 L-Histidyl-tRNA(His) + 12 L-Isoleucyl-tRNA(Ile) + 23 L-Leucyl-tRNA(Leu) + 18 L-Lysine-tRNA (Lys) + 10 L-Methionyl-tRNA (Met) + 9 L-Phenylalanyl-tRNA(Phe) + 14 L-Prolyl-tRNA(Pro) + 10 L-Seryl-tRNA(Ser) + 19 L-Threonyl-tRNA(Thr) + L-Tryptophanyl-tRNA(Trp) + 18 L-Valyl-tRNA(Val) + 13 L-Aspartyl-tRNA(Asp) + 22 L-Glutamyl-tRNA(Glu) => 1010 H+ + 1010 Phosphate + 505 ADP + 505 GDP + 8 tRNA(Tyr) + 17 tRNA(Ala) + 19 tRNA(Arg) + 6 tRNA(Asn) + 4 tRNA(Cys) + 9 tRNA(Gln) + 13 tRNA(Gly) + 7 tRNA(His) + 12 tRNA(Ile) + 23 tRNA(Leu) + 18 tRNA(Lys) + 10 tRNA(Met) + 9 tRNA(Phe) + 14 tRNA(Pro) + 10 tRNA(Ser) + 19 tRNA(Thr) + tRNA(Trp) + 18 tRNA(Val) + 13 tRNA(Asp) + 22 tRNA (Glu) + PAS_chr1-1_0062_peptide | cytoplasm | - | - | -
PAS_chr1-1_0062_folding_c: PAS_chr1-1_0062 folding into c | PAS_chr1-1_0062_peptide => PAS_chr1-1_0062_folding | cytoplasm | - | - | -
GTP89H_no_1_fwd_complex_formation | PAS_chr1-1_0062_folding => GTP89H_no_1_fwd_complex | cytoplasm | - | - | -
OXPTPH_no_1_fwd_complex_formation | PAS_chr1-1_0062_folding => OXPTPH_no_1_fwd_complex | cytoplasm | - | - | -
FAPTPAH_no_1_fwd_complex_formation | PAS_chr1-1_0062_folding => FAPTPAH_no_1_fwd_complex | cytoplasm | - | - | -
25DAPTPM_no_1_fwd_complex_formation | PAS_chr1-1_0062_folding => 25DAPTPM_no_1_fwd_complex | cytoplasm | - | - | -
PAS_chr1-1_0062_misfold_c: PAS_chr1-1_0062 Misfolding | PAS_chr1-1_0062_folding => PAS_chr1-1_0062_misfolding | cytoplasm | - | - | -
PAS_chr1-1_0062_degradation_misfolding_c: PAS_chr1-1_0062 Misfolding | PAS_chr1-1_0062_misfolding => PAS_chr1-1_0062_subunit | cytoplasm | - | - | -
r_PAS_chr1-1_0062_subunit_degradation | 326 H2O + 326 ATP + PAS_chr1-1_0062_subunit => 326 H+ + 326 Phosphate + 9 L-Glutamine + 22 L-Glutamate + 326 ADP + 10 L-Methionine + 10 L-Serine + 17 L-Alanine + 13 L-Aspartate + 13 Glycine + 6 L-Asparagine + 19 L-Arginine + L-Tryptophan + 9 L-Phenylalanine + 18 L-Lysine + 8 L-Tyrosine + 19 L-Threonine + 4 L-Cysteine + 23 L-Leucine + 7 L-Histidine + 18 L-Valine + 14 L-Proline + 12 L-Isoleucine | cytoplasm | - | - | -
r_PAS_chr1-1_0063_peptide_translation | 2734 H2O + 1367 ATP + 1367 GTP + 30 L-Tyrosyl-tRNA(Tyr) + 26 L-Alanyl-tRNA(Ala) + 23 L-Arginyl-tRNA(Arg) + 47 L-Asparaginyl-tRNA(Asn) + 8 L-Cysteinyl-tRNA(Cys) + 30 L-Glutaminyl-tRNA(Gln) + 40 Glycyl-tRNA(Gly) + 19 L-Histidyl-tRNA(His) + 38 L-Isoleucyl-tRNA(Ile) + 65 L-Leucyl-tRNA(Leu) + 44 L-Lysine-tRNA (Lys) + 17 L-Methionyl-tRNA (Met) + 41 L-Phenylalanyl-tRNA(Phe) + 25 L-Prolyl-tRNA(Pro) + 69 L-Seryl-tRNA(Ser) + 25 L-Threonyl-tRNA(Thr) + 10 L-Tryptophanyl-tRNA(Trp) + 38 L-Valyl-tRNA(Val) + 45 L-Aspartyl-tRNA(Asp) + 43 L-Glutamyl-tRNA(Glu) => 2734 H+ + 2734 Phosphate + 1367 ADP + 1367 GDP + 30 tRNA(Tyr) + 26 tRNA(Ala) + 23 tRNA(Arg) + 47 tRNA(Asn) + 8 tRNA(Cys) + 30 tRNA(Gln) + 40 tRNA(Gly) + 19 tRNA(His) + 38 tRNA(Ile) + 65 tRNA(Leu) + 44 tRNA(Lys) + 17 tRNA(Met) + 41 tRNA(Phe) + 25 tRNA(Pro) + 69 tRNA(Ser) + 25 tRNA(Thr) + 10 tRNA(Trp) + 38 tRNA(Val) + 45 tRNA(Asp) + 43 tRNA (Glu) + PAS_chr1-1_0063_peptide | cytoplasm | - | - | -
PAS_chr1-1_0063_Post_translation_PSTA_sec_RAC_complex | PAS_chr1-1_0063_peptide => PAS_chr1-1_0063_translocate_1 | cytoplasm | - | - | -
PAS_chr1-1_0063_Post_translation_PSTA_sec_Ssa1_Ydj1_Snl1_complex | H2O + ATP + PAS_chr1-1_0063_translocate_1 => H+ + Phosphate + ADP + PAS_chr1-1_0063_translocate_2 | cytoplasm | - | - | -
PAS_chr1-1_0063_Post_translation_PSTA_sec_SEC61SEC63C_complex | PAS_chr1-1_0063_translocate_2 => PAS_chr1-1_0063_translocate_3 | cytoplasm | - | - | -
r_PAS_chr1-1_0067_peptide_translation | 2126 H2O + 1063 ATP + 1063 GTP + 18 L-Tyrosyl-tRNA(Tyr) + 35 L-Alanyl-tRNA(Ala) + 21 L-Arginyl-tRNA(Arg) + 26 L-Asparaginyl-tRNA(Asn) + 5 L-Cysteinyl-tRNA(Cys) + 23 L-Glutaminyl-tRNA(Gln) + 32 Glycyl-tRNA(Gly) + 11 L-Histidyl-tRNA(His) + 31 L-Isoleucyl-tRNA(Ile) + 59 L-Leucyl-tRNA(Leu) + 35 L-Lysine-tRNA (Lys) + 6 L-Methionyl-tRNA (Met) + 17 L-Phenylalanyl-tRNA(Phe) + 22 L-Prolyl-tRNA(Pro) + 44 L-Seryl-tRNA(Ser) + 27 L-Threonyl-tRNA(Thr) + 4 L-Tryptophanyl-tRNA(Trp) + 45 L-Valyl-tRNA(Val) + 39 L-Aspartyl-tRNA(Asp) + 31 L-Glutamyl-tRNA(Glu) => 2126 H+ + 2126 Phosphate + 1063 ADP + 1063 GDP + 18 tRNA(Tyr) + 35 tRNA(Ala) + 21 tRNA(Arg) + 26 tRNA(Asn) + 5 tRNA(Cys) + 23 tRNA(Gln) + 32 tRNA(Gly) + 11 tRNA(His) + 31 tRNA(Ile) + 59 tRNA(Leu) + 35 tRNA(Lys) + 6 tRNA(Met) + 17 tRNA(Phe) + 22 tRNA(Pro) + 44 tRNA(Ser) + 27 tRNA(Thr) + 4 tRNA(Trp) + 45 tRNA(Val) + 39 tRNA(Asp) + 31 tRNA (Glu) + PAS_chr1-1_0067_peptide | cytoplasm | - | - | -
PAS_chr1-1_0067_folding_c: PAS_chr1-1_0067 folding into c | PAS_chr1-1_0067_peptide => PAS_chr1-1_0067_folding | cytoplasm | - | - | -
ACGAMPM_no_1_fwd_complex_formation | PAS_chr1-1_0067_folding => ACGAMPM_no_1_fwd_complex | cytoplasm | - | - | -
ACGAMPM_no_1_rvs_complex_formation | PAS_chr1-1_0067_folding => ACGAMPM_no_1_rvs_complex | cytoplasm | - | - | -
PAS_chr1-1_0067_misfold_c: PAS_chr1-1_0067 Misfolding | PAS_chr1-1_0067_folding => PAS_chr1-1_0067_misfolding | cytoplasm | - | - | -
PAS_chr1-1_0067_degradation_misfolding_c: PAS_chr1-1_0067 Misfolding | PAS_chr1-1_0067_misfolding => PAS_chr1-1_0067_subunit | cytoplasm | - | - | -
r_PAS_chr1-1_0067_subunit_degradation | 689 H2O + 689 ATP + PAS_chr1-1_0067_subunit => 689 H+ + 689 Phosphate + 23 L-Glutamine + 31 L-Glutamate + 689 ADP + 6 L-Methionine + 44 L-Serine + 35 L-Alanine + 39 L-Aspartate + 32 Glycine + 26 L-Asparagine + 21 L-Arginine + 4 L-Tryptophan + 17 L-Phenylalanine + 35 L-Lysine + 18 L-Tyrosine + 27 L-Threonine + 5 L-Cysteine + 59 L-Leucine + 11 L-Histidine + 45 L-Valine + 22 L-Proline + 31 L-Isoleucine | cytoplasm | - | - | -
r_PAS_chr1-1_0069_peptide_translation | 2282 H2O + 1141 ATP + 1141 GTP + 25 L-Tyrosyl-tRNA(Tyr) + 27 L-Alanyl-tRNA(Ala) + 30 L-Arginyl-tRNA(Arg) + 35 L-Asparaginyl-tRNA(Asn) + 10 L-Cysteinyl-tRNA(Cys) + 14 L-Glutaminyl-tRNA(Gln) + 27 Glycyl-tRNA(Gly) + 13 L-Histidyl-tRNA(His) + 43 L-Isoleucyl-tRNA(Ile) + 69 L-Leucyl-tRNA(Leu) + 24 L-Lysine-tRNA (Lys) + 23 L-Methionyl-tRNA (Met) + 50 L-Phenylalanyl-tRNA(Phe) + 23 L-Prolyl-tRNA(Pro) + 34 L-Seryl-tRNA(Ser) + 28 L-Threonyl-tRNA(Thr) + 19 L-Tryptophanyl-tRNA(Trp) + 35 L-Valyl-tRNA(Val) + 24 L-Aspartyl-tRNA(Asp) + 17 L-Glutamyl-tRNA(Glu) => 2282 H+ + 2282 Phosphate + 1141 ADP + 1141 GDP + 25 tRNA(Tyr) + 27 tRNA(Ala) + 30 tRNA(Arg) + 35 tRNA(Asn) + 10 tRNA(Cys) + 14 tRNA(Gln) + 27 tRNA(Gly) + 13 tRNA(His) + 43 tRNA(Ile) + 69 tRNA(Leu) + 24 tRNA(Lys) + 23 tRNA(Met) + 50 tRNA(Phe) + 23 tRNA(Pro) + 34 tRNA(Ser) + 28 tRNA(Thr) + 19 tRNA(Trp) + 35 tRNA(Val) + 24 tRNA(Asp) + 17 tRNA (Glu) + PAS_chr1-1_0069_peptide | cytoplasm | - | - | -